Arginine and proline metabolism in Synechococcus sp. (strain WH7803)
Subsystem of Path2Models BMID000000140603, a genome-scale metabolic model of Synechococcus sp. (strain WH7803). It holds 35 reactions and 26 genes.
The model assigns no subsystems; reactions are grouped by the KEGG pathway of their KEGG reaction, so a group may be only a fragment of its pathway. Arrows are two-way because the pipeline did not curate directions.

1. 2-(Nomega-L-arginino)succinate arginine-lyase (fumarate-forming), EC 4.3.2.1
   L-argininium(1+) + fumarate(2-) ⇌ (N(omega)-L-arginino)succinate(1-)  (intracellular)
   Genes: SynWH7803_0013

2. L-Citrulline:L-aspartate ligase (AMP-forming), EC 6.3.4.5
   H(+) + diphosphate(3-) + AMP + (N(omega)-L-arginino)succinate(1-) ⇌ L-citrulline zwitterion + ATP + L-aspartate(1-)  (intracellular)
   Genes: SynWH7803_2519

3. Carbamoyl-phosphate:L-ornithine carbamoyltransferase, EC 2.1.3.3
   H(+) + L-citrulline zwitterion + phosphate ⇌ L-ornithinium(1+) + carbamoyl phosphate(2-)  (intracellular)
   Genes: SynWH7803_1688

4. N2-Acetyl-L-ornithine:L-glutamate N-acetyltransferase, EC 2.3.1.35
   L-ornithinium(1+) + N-acetyl-L-glutamate(2-) ⇌ N(2)-acetyl-L-ornithine zwitterion + L-glutamate  (intracellular)
   Genes: SynWH7803_2383

5. N2-Acetyl-L-ornithine:2-oxoglutarate aminotransferase, EC 2.6.1.11
   2-oxoglutarate + N(2)-acetyl-L-ornithine zwitterion ⇌ 2-acetamido-5-oxopentanoate + L-glutamate  (intracellular)
   Genes: SynWH7803_1747

6. N-acetyl-L-glutamate-5-semialdehyde:NADP+ 5-oxidoreductase (phosphrylating), EC 1.2.1.38
   H(+) + N-acetyl-L-gamma-glutamyl phosphate(3-) + NADPH ⇌ 2-acetamido-5-oxopentanoate + NADP(+) + phosphate  (intracellular)
   Genes: SynWH7803_1253

7. L-Proline:NADP+ 5-oxidoreductase, EC 1.5.1.2
   2 H(+) + (S)-1-pyrroline-5-carboxylate + NADPH ⇌ L-proline + NADP(+)  (intracellular)
   Genes: SynWH7803_0573

8. trans-4-Hydroxy-L-proline:NADP+ 5-oxidoreductase, EC 1.5.1.12, 1.5.1.2
   H(+) + H(+) + NADPH + 1-pyrroline-3-hydroxy-5-carboxylate ⇌ NADP(+) + trans-4-hydroxy-L-proline zwitterion  (intracellular)
   Genes: SynWH7803_0573

9. trans-4-Hydroxy-L-proline:NAD+ 5-oxidoreductase, EC 1.5.1.12, 1.5.1.2
   H(+) + H(+) + NADH(2-) + 1-pyrroline-3-hydroxy-5-carboxylate ⇌ NAD(+) + trans-4-hydroxy-L-proline zwitterion  (intracellular)
   Genes: SynWH7803_0573

10. trans-4-Hydroxy-L-proline:(acceptor) oxidoreductase, EC 1.5.-.-, 1.5.1.12, 1.5.99.8
   H(+) + FADH2 + 1-pyrroline-3-hydroxy-5-carboxylate ⇌ trans-4-hydroxy-L-proline zwitterion + FAD  (intracellular)
   Genes: SynWH7803_0573

11. L-Proline:NAD+ 5-oxidoreductase, EC 1.5.1.2, 1.5.99.8
   H(+) + H(+) + NADH(2-) + (S)-1-pyrroline-5-carboxylate ⇌ L-proline + NAD(+)  (intracellular)
   Genes: SynWH7803_0573

12. 4-aminobutanal:NAD+ 1-oxidoreductase, EC 1.2.1.-, 1.2.1.19, 1.2.1.3
   H2O + 4-ammoniobutanal + NAD(+) ⇌ 2 H(+) + NADH(2-) + 4-aminobutanoate  (intracellular)
   Genes: SynWH7803_0544

13. 4-Aminobutyraldehyde:NAD+ oxidoreductase, EC 1.2.1.3
   H2O + 4-ammoniobutanal + NADP(+) ⇌ 2 H(+) + 4-aminobutanoate + NADPH  (intracellular)
   Genes: SynWH7803_0544

14. N4-Acetylaminobutanal:NAD+ oxidoreductase, EC 1.2.1.3
   2 H(+) + NADH(2-) + 4-acetamidobutanoate ⇌ 4-acetamidobutanal + H2O + NAD(+)  (intracellular)
   Genes: SynWH7803_0544

15. N-Acetylputrescine:oxygen oxidoreductase(deaminating)(flavin-containing), EC 1.4.3.4
   H(+) + NH4(+) + 4-acetamidobutanal + hydrogen peroxide ⇌ H(+) + N-acetylputrescinium + H2O + dioxygen  (intracellular)
   Genes: SynWH7803_0067

16. L-glutamate:NAD+ oxidoreductase (deaminating), EC 1.4.1.2, 1.4.1.3, 1.4.1.4
   H2O + NAD(+) + L-glutamate ⇌ H(+) + NADH(2-) + NH4(+) + 2-oxoglutarate  (intracellular)
   Genes: SynWH7803_1472

17. L-erythro-4-hydroxyglutamate:2-oxoglutarate aminotransferase, EC 2.6.1.1, 2.6.1.23
   2-oxoglutarate + 4-hydroxy-L-glutamate(1-) ⇌ L-glutamate + D-4-hydroxy-2-oxoglutarate  (intracellular)
   Genes: SynWH7803_1472

18. D-4-Hydroxy-2-oxoglutarate glyoxylate-lyase, EC 4.1.1.3, 4.1.2.14, 4.1.3.16
   pyruvate + glyoxylate ⇌ D-4-hydroxy-2-oxoglutarate  (intracellular)
   Genes: SynWH7803_0356

19. D-Aspartate:2-oxoglutarate aminotransferase, EC 2.6.1.21
   4-hydroxy-L-glutamate(1-) + oxaloacetate ⇌ D-4-hydroxy-2-oxoglutarate + D-aspartate(1-)  (intracellular)
   Genes: SynWH7803_1472

20. L-Glutamate:ammonia ligase (ADP-forming), EC 6.3.1.2
   H(+) + L-glutamine zwitterion + ADP + phosphate ⇌ NH4(+) + ATP + L-glutamate  (intracellular)
   Genes: SynWH7803_1347 or SynWH7803_1458 or SynWH7803_2387

21. acetyl-CoA:L-glutamate N-acetyltransferase, EC 2.1.4.1, 2.3.1.1
   H(+) + CoA + N-acetyl-L-glutamate(2-) ⇌ acetyl-CoA(4-) + L-glutamate  (intracellular)
   Genes: SynWH7803_2383

22. ATP:L-glutamate 5-phosphotransferase, EC 2.7.2.11
   ATP + L-glutamate ⇌ L-gamma-glutamyl phosphate(2-) + ADP  (intracellular)
   Genes: SynWH7803_1154

23. L-glutamate-5-semialdehyde:NADP+ 5-oxidoreductase (phosphorylating), EC 1.2.1.41
   H(+) + L-gamma-glutamyl phosphate(2-) + NADPH ⇌ L-glutamic 5-semialdehyde zwitterion + NADP(+) + phosphate  (intracellular)
   Genes: SynWH7803_0764 or SynWH7803_1325 or SynWH7803_1326

24. L-Glutamate:NADP+ oxidoreductase (deaminating), EC 1.4.1.13, 1.4.1.2, 1.4.1.3, 1.4.1.4
   H2O + NADP(+) + L-glutamate ⇌ H(+) + NH4(+) + 2-oxoglutarate + NADPH  (intracellular)
   Genes: SynWH7803_1472

25. Creatinine iminohydrolase, EC 3.5.4.1, 3.5.4.21
   H(+) + creatinine + H2O ⇌ NH4(+) + N-methylhydantoin  (intracellular)
   Genes: SynWH7803_1751

26. L-Glutamine amidohydrolase, EC 1.4.1.13, 1.4.7.1, 3.5.1.2, 3.5.1.38, 4.3.3.6, 6.3.5.4, 6.3.5.5
   H2O + L-glutamine zwitterion ⇌ NH4(+) + L-glutamate  (intracellular)
   Genes: SynWH7803_1347 or SynWH7803_1458 or SynWH7803_2387

27. L-proline:(acceptor) oxidoreductase, EC 1.5.99.8
   H(+) + AH2 + (S)-1-pyrroline-5-carboxylate ⇌ L-proline + an oxidized electron acceptor  (intracellular)
   Genes: SynWH7803_0573

28. N2-Acetyl-L-ornithine amidohydrolase, EC 3.5.1.14, 3.5.1.16
   H2O + N(2)-acetyl-L-ornithine zwitterion ⇌ L-ornithinium(1+) + acetate  (intracellular)
   Genes: SynWH7803_2383

29. S-adenosyl-L-methionine carboxy-lyase [(5-deoxy-5-adenosyl)(3-aminopropyl)methylsulfonium-forming], EC 4.1.1.50
   H(+) + S-adenosyl-L-methionine ⇌ CO(2) + S-adenosylmethioninaminium  (intracellular)
   Genes: SynWH7803_0451

30. S-adenosylmethioninamine:putrescine 3-aminopropyltransferase, EC 2.5.1.16
   H(+) + spermidine(3+) + 5'-S-methyl-5'-thioadenosine ⇌ putrescine + S-adenosylmethioninaminium  (intracellular)
   Genes: SynWH7803_1192 or SynWH7803_2453

31. S-adenosylmethioninamine:spermidine 3-aminopropyltransferase, EC 2.5.1.16, 2.5.1.22
   H(+) + 5'-S-methyl-5'-thioadenosine + spermine(4+) ⇌ spermidine(3+) + S-adenosylmethioninaminium  (intracellular)
   Genes: SynWH7803_1192 or SynWH7803_2453

32. Agmatine amidinohydrolase, EC 3.5.3.11
   H2O + agmatinium(2+) ⇌ urea + putrescine  (intracellular)
   Genes: SynWH7803_2454

33. L-arginine carboxy-lyase (agmatine-forming), EC 4.1.1.19
   H(+) + L-argininium(1+) ⇌ CO(2) + agmatinium(2+)  (intracellular)
   Genes: SynWH7803_2389

34. ATP:N-acetyl-L-glutamate 5-phosphotransferase, EC 2.7.2.8
   ATP + N-acetyl-L-glutamate(2-) ⇌ N-acetyl-L-gamma-glutamyl phosphate(3-) + ADP  (intracellular)
   Genes: SynWH7803_0614

35. Creatinine amidohydrolase, EC 3.5.2.10
   creatinine + H2O ⇌ creatine zwitterion  (intracellular)
   Genes: SynWH7803_0653